Chloroalkane and chloroalkene degradation - Sporosarcina sp. ANT_H38
KEGG pathway spoh00625
Organism: Sporosarcina sp. ANT_H38 (Prokaryotes > Bacteria > Bacilli > Sporosarcina)
Derived from the reference map by orthology, which does not show that the pathway is active here.
Only part of this genome's gene assignments is listed here.
Class: Metabolism > Xenobiotics biodegradation and metabolism

[Reactions]
  Chloroacetic acid => Glycolate. Chloroacetic acid + H2O <=> Glycolate + Hydrochloric acid (R05287, EC 3.8.1.2). Catalysed by 2-haloacid dehalogenase: yjjG (GGGNBK_01025).
  trans-3-Chloro-2-propene-1-ol => trans-3-Chloroallyl aldehyde. trans-3-Chloro-2-propene-1-ol + NAD+ <=> trans-3-Chloroallyl aldehyde + NADH + H+ (R05233, EC 1.1.1.1). Catalysed by alcohol dehydrogenase, propanol-preferring: adhP (GGGNBK_12665).
  cis-3-Chloro-2-propene-1-ol => cis-3-Chloroallyl aldehyde. cis-3-Chloro-2-propene-1-ol + NAD+ <=> cis-3-Chloroallyl aldehyde + NADH + H+ (R05234, EC 1.1.1.1). Catalysed by alcohol dehydrogenase, propanol-preferring: adhP.
